AGORA 1.03 Citrobacter freundii UCI 31: Inositol phosphate metabolism
Organism: Citrobacter freundii UCI 31
8 reactions and 5 genes.

1. 2-Inosose dehydratase, EC 4.2.1.44
   2-Inosose => D-2,3-Diketo 4-deoxy-epi-inositol + Water  (cytosol)
   Genes: g.212102.CDS.3430

2. D-2,3-Diketo 4-deoxy-epi-inositol dehydratase, EC 3.7.1
   D-2,3-Diketo 4-deoxy-epi-inositol + Water => 2-deoxy-5-keto-D-gluconic acid + proton  (cytosol)
   Genes: g.212102.CDS.3526

3. 5-deoxy-glucuronate isomerase (EC 5.3.1.-)
   5-Deoxy glucuronic acid <=> 2-deoxy-5-keto-D-gluconic acid  (cytosol)
   Genes: g.212102.CDS.3365

4. 2-Deoxy-5-Keto-D-gluconate kinase, EC 2.7.1.92
   ATP + 2-deoxy-5-keto-D-gluconic acid => ADP + 6-phosphonato-5-dehydro-2-deoxy-D-gluconate(3-) + proton  (cytosol)
   Genes: g.212102.CDS.3577 and g.212102.CDS.3365

5. D-2,3-Dikety 4-deoxy-epi-inisitol dehydratase
   D-2,3-Diketo 4-deoxy-epi-inositol + Water => 5-Deoxy glucuronic acid + proton  (cytosol)
   Genes: g.212102.CDS.3526

6. Myo-Inositol 1-Phosphatase, EC 3.1.3.25
   Water + 1D-myo-inositol 1-phosphate(2-) => myo-inositol + hydrogenphosphate  (cytosol)
   Genes: g.212102.CDS.3078

7. Myo-Inositol 3-Phosphatase, EC 3.1.3.25
   Water + 1D-myo-inositol 3-phosphate(2-) => myo-inositol + hydrogenphosphate  (cytosol)
   Genes: g.212102.CDS.3078

8. Myo-Inositol 4-Phosphatase, EC 3.1.3.25
   Water + 1D-myo-inositol 4-phosphate(2-) => myo-inositol + hydrogenphosphate  (cytosol)
   Genes: g.212102.CDS.3078